Cell Envelope Biosynthesis in an organism or community that the file does not name
Subsystem of E3M18 (sirno/niche_expansion_data), a genome-scale metabolic model of an organism or community that the file does not name. It holds 122 reactions and 39 genes.
The model file names no subsystems; reactions are grouped by the subsystem or pathway that their identifiers have in BiGG, VMH, KEGG or MetaCyc, so a group may be only a fragment of its pathway.

- Acetoacetyl-ACP + H+ + Nicotinamide adenine dinucleotide phosphate - reduced <-> (3R)-3-Hydroxyacyl-[acyl-carrier protein] + Nicotinamide adenine dinucleotide phosphate in the cytosol. 3-oxoacyl-[acyl-carrier-protein] reductase (n-C4:0) (EC 1.1.1.100), encoded by SEED_fig_6666666_289143_peg_1226 or SEED_fig_6666666_289143_peg_2164 or SEED_fig_6666666_289143_peg_2366 or SEED_fig_6666666_289143_peg_2566 or SEED_fig_6666666_289143_peg_913.
- (3R)-3-Hydroxyacyl-[acyl-carrier protein] -> But-2-enoyl-[acyl-carrier protein] + H2O in the cytosol. 3-hydroxyacyl-[acyl-carrier-protein] dehydratase (n-C4:0) (EC 4.2.1.58), encoded by SEED_fig_6666666_289143_peg_709.
- But-2-enoyl-[acyl-carrier protein] + H+ + Nicotinamide adenine dinucleotide - reduced -> Butyryl-ACP (n-C4:0ACP) + Nicotinamide adenine dinucleotide in the cytosol. Enoyl-[acyl-carrier-protein] reductase (NADH) (n-C4:0) (EC 2.3.1.-), encoded by SEED_fig_6666666_289143_peg_2220 or SEED_fig_6666666_289143_peg_3063.
- Butyryl-ACP (n-C4:0ACP) + H+ + Malonyl-[acyl-carrier protein] -> 3-Oxohexanoyl-[acyl-carrier protein] + Acyl carrier protein + CO2 in the cytosol. 3-oxoacyl-[acyl-carrier-protein] synthase (n-C6:0) (EC 2.3.1.86), encoded by SEED_fig_6666666_289143_peg_137 or SEED_fig_6666666_289143_peg_2148 or SEED_fig_6666666_289143_peg_2163 or SEED_fig_6666666_289143_peg_556.
- 3-Oxohexanoyl-[acyl-carrier protein] + H+ + Nicotinamide adenine dinucleotide phosphate - reduced <-> (R)-3-Hydroxyhexanoyl-[acyl-carrier protein] + Nicotinamide adenine dinucleotide phosphate in the cytosol. 3-oxoacyl-[acyl-carrier-protein] reductase (n-C6:0) (EC 2.3.1.86), encoded by SEED_fig_6666666_289143_peg_1226 or SEED_fig_6666666_289143_peg_2164 or SEED_fig_6666666_289143_peg_2366 or SEED_fig_6666666_289143_peg_2566 or SEED_fig_6666666_289143_peg_913.
- (R)-3-Hydroxyhexanoyl-[acyl-carrier protein] -> H2O + Trans-Hex-2-enoyl-[acyl-carrier protein] in the cytosol. 3-hydroxyacyl-[acyl-carrier-protein] dehydratase (n-C6:0) (EC 4.2.1.59), encoded by SEED_fig_6666666_289143_peg_709.
- H+ + Nicotinamide adenine dinucleotide - reduced + Trans-Hex-2-enoyl-[acyl-carrier protein] -> Hexanoyl-ACP (n-C6:0ACP) + Nicotinamide adenine dinucleotide in the cytosol. Enoyl-[acyl-carrier-protein] reductase (NADH) (n-C6:0) (EC 2.3.1.-), encoded by SEED_fig_6666666_289143_peg_2220 or SEED_fig_6666666_289143_peg_3063.
- H+ + Hexanoyl-ACP (n-C6:0ACP) + Malonyl-[acyl-carrier protein] -> 3-Oxooctanoyl-[acyl-carrier protein] + Acyl carrier protein + CO2 in the cytosol. 3-oxoacyl-[acyl-carrier-protein] synthase (n-C8:0) (EC 2.3.1.86), encoded by SEED_fig_6666666_289143_peg_137 or SEED_fig_6666666_289143_peg_2148 or SEED_fig_6666666_289143_peg_2163 or SEED_fig_6666666_289143_peg_556.
- 3-Oxooctanoyl-[acyl-carrier protein] + H+ + Nicotinamide adenine dinucleotide phosphate - reduced <-> (R)-3-Hydroxyoctanoyl-[acyl-carrier protein] + Nicotinamide adenine dinucleotide phosphate in the cytosol. 3-oxoacyl-[acyl-carrier-protein] reductase (n-C8:0) (EC 2.3.1.86), encoded by SEED_fig_6666666_289143_peg_1226 or SEED_fig_6666666_289143_peg_2164 or SEED_fig_6666666_289143_peg_2366 or SEED_fig_6666666_289143_peg_2566 or SEED_fig_6666666_289143_peg_913.
- (R)-3-Hydroxyoctanoyl-[acyl-carrier protein] -> H2O + Trans-Oct-2-enoyl-[acyl-carrier protein] in the cytosol. 3-hydroxyacyl-[acyl-carrier-protein] dehydratase (n-C8:0) (EC 4.2.1.59), encoded by SEED_fig_6666666_289143_peg_709.
- H+ + Nicotinamide adenine dinucleotide - reduced + Trans-Oct-2-enoyl-[acyl-carrier protein] -> Nicotinamide adenine dinucleotide + Octanoyl-ACP (n-C8:0ACP) in the cytosol. Enoyl-[acyl-carrier-protein] reductase (NADH) (n-C8:0) (EC 2.3.1.-), encoded by SEED_fig_6666666_289143_peg_2220 or SEED_fig_6666666_289143_peg_3063.
- H+ + Malonyl-[acyl-carrier protein] + Octanoyl-ACP (n-C8:0ACP) -> 3-Oxodecanoyl-[acyl-carrier protein] + Acyl carrier protein + CO2 in the cytosol. 3-oxoacyl-[acyl-carrier-protein] synthase (n-C10:0) (EC 2.3.1.86), encoded by SEED_fig_6666666_289143_peg_137 or SEED_fig_6666666_289143_peg_2148 or SEED_fig_6666666_289143_peg_2163 or SEED_fig_6666666_289143_peg_556.
- 3-Oxodecanoyl-[acyl-carrier protein] + H+ + Nicotinamide adenine dinucleotide phosphate - reduced <-> (R)-3-Hydroxydecanoyl-[acyl-carrier protein] + Nicotinamide adenine dinucleotide phosphate in the cytosol. 3-oxoacyl-[acyl-carrier-protein] reductase (n-C10:0) (EC 2.3.1.86), encoded by SEED_fig_6666666_289143_peg_1226 or SEED_fig_6666666_289143_peg_2164 or SEED_fig_6666666_289143_peg_2366 or SEED_fig_6666666_289143_peg_2566 or SEED_fig_6666666_289143_peg_913.
- (R)-3-Hydroxydecanoyl-[acyl-carrier protein] -> H2O + Trans-Dec-2-enoyl-[acyl-carrier protein] in the cytosol. 3-hydroxyacyl-[acyl-carrier-protein] dehydratase (n-C10:0) (EC 4.2.1.59), encoded by SEED_fig_6666666_289143_peg_709.
- H+ + Nicotinamide adenine dinucleotide - reduced + Trans-Dec-2-enoyl-[acyl-carrier protein] -> Decanoyl-ACP (n-C10:0ACP) + Nicotinamide adenine dinucleotide in the cytosol. Enoyl-[acyl-carrier-protein] reductase (NADH) (n-C10:0) (EC 2.3.1.-), encoded by SEED_fig_6666666_289143_peg_2220 or SEED_fig_6666666_289143_peg_3063.
- Decanoyl-ACP (n-C10:0ACP) + H+ + Malonyl-[acyl-carrier protein] -> 3-Oxododecanoyl-[acyl-carrier protein] + Acyl carrier protein + CO2 in the cytosol. 3-oxoacyl-[acyl-carrier-protein] synthase (n-C12:0) (EC 2.3.1.86), encoded by SEED_fig_6666666_289143_peg_137 or SEED_fig_6666666_289143_peg_2148 or SEED_fig_6666666_289143_peg_2163 or SEED_fig_6666666_289143_peg_556.
- 3-Oxododecanoyl-[acyl-carrier protein] + H+ + Nicotinamide adenine dinucleotide phosphate - reduced <-> (R)-3-Hydroxydodecanoyl-[acyl-carrier protein] + Nicotinamide adenine dinucleotide phosphate in the cytosol. 3-oxoacyl-[acyl-carrier-protein] reductase (n-C12:0) (EC 2.3.1.86), encoded by SEED_fig_6666666_289143_peg_1226 or SEED_fig_6666666_289143_peg_2164 or SEED_fig_6666666_289143_peg_2366 or SEED_fig_6666666_289143_peg_2566 or SEED_fig_6666666_289143_peg_913.
- (R)-3-Hydroxydodecanoyl-[acyl-carrier protein] -> H2O + Trans-Dodec-2-enoyl-[acyl-carrier protein] in the cytosol. 3-hydroxyacyl-[acyl-carrier-protein] dehydratase (n-C12:0) (EC 4.2.1.59), encoded by SEED_fig_6666666_289143_peg_709.
- H+ + Nicotinamide adenine dinucleotide - reduced + Trans-Dodec-2-enoyl-[acyl-carrier protein] -> Dodecanoyl-ACP (n-C12:0ACP) + Nicotinamide adenine dinucleotide in the cytosol. Enoyl-[acyl-carrier-protein] reductase (NADH) (n-C12:0) (EC 2.3.1.-), encoded by SEED_fig_6666666_289143_peg_2220 or SEED_fig_6666666_289143_peg_3063.
- Dodecanoyl-ACP (n-C12:0ACP) + H+ + Malonyl-[acyl-carrier protein] -> 3-Oxotetradecanoyl-[acyl-carrier protein] + Acyl carrier protein + CO2 in the cytosol. 3-oxoacyl-[acyl-carrier-protein] synthase (n-C14:0) (EC 2.3.1.86), encoded by SEED_fig_6666666_289143_peg_137 or SEED_fig_6666666_289143_peg_2148 or SEED_fig_6666666_289143_peg_2163 or SEED_fig_6666666_289143_peg_556.
- 3-Oxotetradecanoyl-[acyl-carrier protein] + H+ + Nicotinamide adenine dinucleotide phosphate - reduced <-> (R)-3-Hydroxytetradecanoyl-[acyl-carrier protein] + Nicotinamide adenine dinucleotide phosphate in the cytosol. 3-oxoacyl-[acyl-carrier-protein] reductase (n-C14:0) (EC 2.3.1.86), encoded by SEED_fig_6666666_289143_peg_1226 or SEED_fig_6666666_289143_peg_2164 or SEED_fig_6666666_289143_peg_2366 or SEED_fig_6666666_289143_peg_2566 or SEED_fig_6666666_289143_peg_913.
- (R)-3-Hydroxytetradecanoyl-[acyl-carrier protein] -> H2O + Trans-Tetradec-2-enoyl-[acyl-carrier protein] in the cytosol. 3-hydroxyacyl-[acyl-carrier-protein] dehydratase (n-C14:0) (EC 4.2.1.59), encoded by SEED_fig_6666666_289143_peg_709.
- H+ + Nicotinamide adenine dinucleotide - reduced + Trans-Tetradec-2-enoyl-[acyl-carrier protein] -> Myristoyl-ACP (n-C14:0ACP) + Nicotinamide adenine dinucleotide in the cytosol. Enoyl-[acyl-carrier-protein] reductase (NADH) (n-C14:0) (EC 2.3.1.-), encoded by SEED_fig_6666666_289143_peg_2220 or SEED_fig_6666666_289143_peg_3063.
- H+ + Malonyl-[acyl-carrier protein] + Myristoyl-ACP (n-C14:0ACP) -> 3-Oxohexadecanoyl-[acyl-carrier protein] + Acyl carrier protein + CO2 in the cytosol. 3-oxoacyl-[acyl-carrier-protein] synthase (n-C16:0) (EC 2.3.1.86), encoded by SEED_fig_6666666_289143_peg_137 or SEED_fig_6666666_289143_peg_2148 or SEED_fig_6666666_289143_peg_2163 or SEED_fig_6666666_289143_peg_556.
- 3-Oxohexadecanoyl-[acyl-carrier protein] + H+ + Nicotinamide adenine dinucleotide phosphate - reduced <-> R-3-hydroxypalmitoyl-[acyl-carrier protein] + Nicotinamide adenine dinucleotide phosphate in the cytosol. 3-oxoacyl-[acyl-carrier-protein] reductase (n-C16:0) (EC 2.3.1.86), encoded by SEED_fig_6666666_289143_peg_1226 or SEED_fig_6666666_289143_peg_2164 or SEED_fig_6666666_289143_peg_2366 or SEED_fig_6666666_289143_peg_2566 or SEED_fig_6666666_289143_peg_913.
- R-3-hydroxypalmitoyl-[acyl-carrier protein] -> H2O + Trans-Hexadec-2-enoyl-[acyl-carrier protein] in the cytosol. 3-hydroxyacyl-[acyl-carrier-protein] dehydratase (n-C16:0) (EC 4.2.1.59), encoded by SEED_fig_6666666_289143_peg_709.
- H+ + Nicotinamide adenine dinucleotide - reduced + Trans-Hexadec-2-enoyl-[acyl-carrier protein] -> Nicotinamide adenine dinucleotide + Palmitoyl-ACP (n-C16:0ACP) in the cytosol. Enoyl-[acyl-carrier-protein] reductase (NADH) (n-C16:0) (EC 1.3.1.9), encoded by SEED_fig_6666666_289143_peg_2220 or SEED_fig_6666666_289143_peg_3063.
- H+ + Malonyl-[acyl-carrier protein] + Palmitoyl-ACP (n-C16:0ACP) -> 3-Oxooctadecanoyl-[acyl-carrier protein] + Acyl carrier protein + CO2 in the cytosol. 3-oxoacyl-[acyl-carrier-protein] synthase (n-C18:0) (EC 2.3.1.41), encoded by SEED_fig_6666666_289143_peg_137 or SEED_fig_6666666_289143_peg_2148 or SEED_fig_6666666_289143_peg_2163 or SEED_fig_6666666_289143_peg_556.
- 3-Oxooctadecanoyl-[acyl-carrier protein] + H+ + Nicotinamide adenine dinucleotide phosphate - reduced <-> (R)-3-Hydroxyoctadecanoyl-[acyl-carrier protein] + Nicotinamide adenine dinucleotide phosphate in the cytosol. 3-oxoacyl-[acyl-carrier-protein] reductase (n-C18:0) (EC 1.1.1.100), encoded by SEED_fig_6666666_289143_peg_1226 or SEED_fig_6666666_289143_peg_2164 or SEED_fig_6666666_289143_peg_2366 or SEED_fig_6666666_289143_peg_2566 or SEED_fig_6666666_289143_peg_913.
- (R)-3-Hydroxyoctadecanoyl-[acyl-carrier protein] -> H2O + Trans-octadec-2-enoyl-[acyl-carrier protein] in the cytosol. 3-hydroxyacyl-[acyl-carrier-protein] dehydratase (n-C18:0) (EC 4.2.1.61), encoded by SEED_fig_6666666_289143_peg_709.
- H+ + Nicotinamide adenine dinucleotide - reduced + Trans-octadec-2-enoyl-[acyl-carrier protein] -> Nicotinamide adenine dinucleotide + Octadecanoyl-ACP (n-C18:0ACP) in the cytosol. Enoyl-[acyl-carrier-protein] reductase (NADH) (n-C18:0) (EC 1.3.1.9), encoded by SEED_fig_6666666_289143_peg_2220 or SEED_fig_6666666_289143_peg_3063.
- H+ + Nicotinamide adenine dinucleotide phosphate - reduced + Trans-octadec-2-enoyl-[acyl-carrier protein] -> Nicotinamide adenine dinucleotide phosphate + Octadecanoyl-ACP (n-C18:0ACP) in the cytosol. Enoyl-[acyl-carrier-protein] reductase (NADPH) (n-C18:0) (EC 1.3.1.10), encoded by SEED_fig_6666666_289143_peg_3063.
- Acyl carrier protein + ATP + Tetradecanoate (n-C14:0) -> AMP + Myristoyl-ACP (n-C14:0ACP) + Diphosphate in the cytosol. Acyl-[acyl-carrier-protein] synthetase (n-C14:0) (EC 6.2.1.20), encoded by SEED_fig_6666666_289143_peg_557.
- H2O + Myristoyl-ACP (n-C14:0ACP) -> Acyl carrier protein + H+ + Tetradecanoate (n-C14:0) in the cytosol. Fatty-acyl-ACP hydrolase (EC 3.1.2.14), encoded by SEED_fig_6666666_289143_peg_4198.
- Acyl carrier protein + ATP + Tetradecenoate (n-C14:1) -> AMP + Diphosphate + Cis-tetradec-7-enoyl-[acyl-carrier protein] (n-C14:1) in the cytosol. Acyl-[acyl-carrier-protein] synthetase  (n-C14:1) (EC 6.2.1.20), encoded by SEED_fig_6666666_289143_peg_557.
- H+ + Malonyl-[acyl-carrier protein] + Cis-tetradec-7-enoyl-[acyl-carrier protein] (n-C14:1) -> 3-oxo-cis-palm-9-eoyl-[acyl-carrier protein] + Acyl carrier protein + CO2 in the cytosol. 3-oxoacyl-[acyl-carrier-protein] synthase (n-C16:1) (EC 2.3.1.41), encoded by SEED_fig_6666666_289143_peg_137 or SEED_fig_6666666_289143_peg_2148 or SEED_fig_6666666_289143_peg_2163 or SEED_fig_6666666_289143_peg_556.
- 3-oxo-cis-palm-9-eoyl-[acyl-carrier protein] + H+ + Nicotinamide adenine dinucleotide phosphate - reduced -> (R)-3-hydroxy-cis-palm-9-eoyl-[acyl-carrier protein] + Nicotinamide adenine dinucleotide phosphate in the cytosol. 3-oxoacyl-[acyl-carrier-protein] reductase (n-C16:1) (EC 1.1.1.100), encoded by SEED_fig_6666666_289143_peg_1226 or SEED_fig_6666666_289143_peg_2164 or SEED_fig_6666666_289143_peg_2366 or SEED_fig_6666666_289143_peg_2566 or SEED_fig_6666666_289143_peg_913.
- (R)-3-hydroxy-cis-palm-9-eoyl-[acyl-carrier protein] -> H2O + Trans-3-cis-9-palmitoleoyl-[acyl-carrier protein] in the cytosol. 3-hydroxyacyl-[acyl-carrier-protein] dehydratase (n-C16:1) (EC 4.2.1.61), encoded by SEED_fig_6666666_289143_peg_709.
- H+ + Nicotinamide adenine dinucleotide - reduced + Trans-3-cis-9-palmitoleoyl-[acyl-carrier protein] -> Cis-hexadec-9-enoyl-[acyl-carrier protein] (n-C16:1) + Nicotinamide adenine dinucleotide in the cytosol. Enoyl-[acyl-carrier-protein] reductase (NADH) (n-C16:1) (EC 1.3.1.9), encoded by SEED_fig_6666666_289143_peg_2220 or SEED_fig_6666666_289143_peg_3063.
- H+ + Cis-hexadec-9-enoyl-[acyl-carrier protein] (n-C16:1) + Malonyl-[acyl-carrier protein] -> 3-oxo-cis-vacc-11-enoyl-[acyl-carrier protein] + Acyl carrier protein + CO2 in the cytosol. 3-oxoacyl-[acyl-carrier-protein] synthase (n-C18:1) (EC 2.3.1.179), encoded by SEED_fig_6666666_289143_peg_137 or SEED_fig_6666666_289143_peg_2148 or SEED_fig_6666666_289143_peg_2163 or SEED_fig_6666666_289143_peg_556.
- 3-oxo-cis-vacc-11-enoyl-[acyl-carrier protein] + H+ + Nicotinamide adenine dinucleotide phosphate - reduced -> (R)-3-hydroxy-cis-vacc-11-enoyl-[acyl-carrier protein] + Nicotinamide adenine dinucleotide phosphate in the cytosol. 3-oxoacyl-[acyl-carrier-protein] reductase (n-C18:1) (EC 1.1.1.100), encoded by SEED_fig_6666666_289143_peg_1226 or SEED_fig_6666666_289143_peg_2164 or SEED_fig_6666666_289143_peg_2366 or SEED_fig_6666666_289143_peg_2566 or SEED_fig_6666666_289143_peg_913.
- (R)-3-hydroxy-cis-vacc-11-enoyl-[acyl-carrier protein] -> H2O + Trans-3-cis-11-vacceoyl-[acyl-carrier protein] in the cytosol. 3-hydroxyacyl-[acyl-carrier-protein] dehydratase (n-C18:1) (EC 4.2.1.61), encoded by SEED_fig_6666666_289143_peg_709.
- H+ + Nicotinamide adenine dinucleotide - reduced + Trans-3-cis-11-vacceoyl-[acyl-carrier protein] -> Nicotinamide adenine dinucleotide + Cis-octadec-11-enoyl-[acyl-carrier protein] (n-C18:1) in the cytosol. Enoyl-[acyl-carrier-protein] reductase (NADH) (n-C18:1) (EC 1.3.1.9), encoded by SEED_fig_6666666_289143_peg_2220 or SEED_fig_6666666_289143_peg_3063.
- H+ + Nicotinamide adenine dinucleotide phosphate - reduced + Trans-3-cis-11-vacceoyl-[acyl-carrier protein] -> Nicotinamide adenine dinucleotide phosphate + Cis-octadec-11-enoyl-[acyl-carrier protein] (n-C18:1) in the cytosol. Enoyl-[acyl-carrier-protein] reductase (NADPH) (n-C18:1) (EC 1.3.1.10), encoded by SEED_fig_6666666_289143_peg_3063.
- Acyl carrier protein + ATP + Hexadecanoate (n-C16:0) -> AMP + Palmitoyl-ACP (n-C16:0ACP) + Diphosphate in the cytosol. Acyl-[acyl-carrier-protein] synthetase  (n-C16:0) (EC 6.2.1.20), encoded by SEED_fig_6666666_289143_peg_557.
- H2O + Palmitoyl-ACP (n-C16:0ACP) -> Acyl carrier protein + H+ + Hexadecanoate (n-C16:0) in the cytosol. Fatty-acyl-ACP hydrolase (EC 3.1.2.14), encoded by SEED_fig_6666666_289143_peg_4198.
- Acyl carrier protein + ATP + Hexadecenoate (n-C16:1) -> AMP + Cis-hexadec-9-enoyl-[acyl-carrier protein] (n-C16:1) + Diphosphate in the cytosol. Acyl-[acyl-carrier-protein] synthetase  (n-C16:1), encoded by SEED_fig_6666666_289143_peg_557.
- H2O + Cis-hexadec-9-enoyl-[acyl-carrier protein] (n-C16:1) -> Acyl carrier protein + H+ + Hexadecenoate (n-C16:1) in the cytosol. Fatty-acyl-ACP hydrolase (EC 3.1.2.14), encoded by SEED_fig_6666666_289143_peg_4198.
- Acyl carrier protein + ATP + Octadecenoate (n-C18:1) -> AMP + Cis-octadec-11-enoyl-[acyl-carrier protein] (n-C18:1) + Diphosphate in the cytosol. Acyl-[acyl-carrier-protein] synthetase  (n-C18:1), encoded by SEED_fig_6666666_289143_peg_557.
- Acyl carrier protein + ATP + Octadecanoate (n-C18:0) -> AMP + Octadecanoyl-ACP (n-C18:0ACP) + Diphosphate in the cytosol. Acyl-[acyl-carrier-protein] synthetase  (n-C18:0) (EC 6.2.1.20), encoded by SEED_fig_6666666_289143_peg_557.
- Acyl carrier protein + ATP + Dodecanoate (n-C12:0) -> AMP + Dodecanoyl-ACP (n-C12:0ACP) + Diphosphate in the cytosol. Acyl-[acyl-carrier-protein] synthetase  (n-C12:0) (EC 6.2.1.), encoded by SEED_fig_6666666_289143_peg_557.
- Dodecanoyl-ACP (n-C12:0ACP) + H2O -> Acyl carrier protein + Dodecanoate (n-C12:0) + H+ in the cytosol. Fatty-acyl-ACP hydrolase (EC 3.1.2.21), encoded by SEED_fig_6666666_289143_peg_4198.
- Acyl carrier protein + ATP + Decanoate (n-C10:0) -> AMP + Decanoyl-ACP (n-C10:0ACP) + Diphosphate in the cytosol. Acyl-[acyl-carrier-protein] synthetase  (n-C10:0) (EC 6.2.1.20), encoded by SEED_fig_6666666_289143_peg_557.
- Decanoyl-ACP (n-C10:0ACP) + H2O -> Acyl carrier protein + Decanoate (n-C10:0) + H+ in the cytosol. Fatty-acyl-ACP hydrolase (EC 3.1.2.21), encoded by SEED_fig_6666666_289143_peg_4198.
- Acyl carrier protein + ATP + Octanoate (n-C8:0) -> AMP + Octanoyl-ACP (n-C8:0ACP) + Diphosphate in the cytosol. Acyl-[acyl-carrier-protein] synthetase  (n-C8:0) (EC 6.2.1.), encoded by SEED_fig_6666666_289143_peg_557.
- H2O + Octanoyl-ACP (n-C8:0ACP) -> Acyl carrier protein + H+ + Octanoate (n-C8:0) in the cytosol. Fatty-acyl-ACP hydrolase (EC 3.1.2.21), encoded by SEED_fig_6666666_289143_peg_4198.
- H+ + Nicotinamide adenine dinucleotide phosphate - reduced + Trans-3-cis-9-palmitoleoyl-[acyl-carrier protein] -> Cis-hexadec-9-enoyl-[acyl-carrier protein] (n-C16:1) + Nicotinamide adenine dinucleotide phosphate in the cytosol. Enoyl-[acyl-carrier-protein] reductase (NADPH) (n-C16:1) (EC 1.3.1.10), encoded by SEED_fig_6666666_289143_peg_3063.
- H2O + Cis-tetradec-7-enoyl-[acyl-carrier protein] (n-C14:1) -> Acyl carrier protein + H+ + Tetradecenoate (n-C14:1) in the cytosol. Fatty-acyl-ACP hydrolase (EC 3.1.2.14), encoded by SEED_fig_6666666_289143_peg_4198.
- H+ + Nicotinamide adenine dinucleotide phosphate - reduced + Trans-Hexadec-2-enoyl-[acyl-carrier protein] -> Nicotinamide adenine dinucleotide phosphate + Palmitoyl-ACP (n-C16:0ACP) in the cytosol. Enoyl-[acyl-carrier-protein] reductase (NADPH) (n-C16:0) (EC 1.3.1.10), encoded by SEED_fig_6666666_289143_peg_3063.
- H+ + Nicotinamide adenine dinucleotide phosphate - reduced + Trans-Tetradec-2-enoyl-[acyl-carrier protein] -> Myristoyl-ACP (n-C14:0ACP) + Nicotinamide adenine dinucleotide phosphate in the cytosol. Enoyl-[acyl-carrier-protein] reductase (NADPH) (n-C14:0) (EC 2.3.1.86), encoded by SEED_fig_6666666_289143_peg_3063.
- H+ + Nicotinamide adenine dinucleotide phosphate - reduced + Trans-Dodec-2-enoyl-[acyl-carrier protein] -> Dodecanoyl-ACP (n-C12:0ACP) + Nicotinamide adenine dinucleotide phosphate in the cytosol. Enoyl-[acyl-carrier-protein] reductase (NADPH) (n-C12:0) (EC 2.3.1.86), encoded by SEED_fig_6666666_289143_peg_3063.
- H+ + Nicotinamide adenine dinucleotide phosphate - reduced + Trans-Dec-2-enoyl-[acyl-carrier protein] -> Decanoyl-ACP (n-C10:0ACP) + Nicotinamide adenine dinucleotide phosphate in the cytosol. Enoyl-[acyl-carrier-protein] reductase (NADPH) (n-C10:0) (EC 2.3.1.86), encoded by SEED_fig_6666666_289143_peg_3063.
- Trans-Dec-2-enoyl-[acyl-carrier protein] <-> Cis-dec-3-enoyl-[acyl-carrier protein] (n-C10:1) in the cytosol. Trans-2-decenoyl-ACP isomerase, encoded by SEED_fig_6666666_289143_peg_709.
- Cis-dec-3-enoyl-[acyl-carrier protein] (n-C10:1) + H+ + Malonyl-[acyl-carrier protein] -> 3-oxo-cis-dodec-5-enoyl-[acyl-carrier protein] + Acyl carrier protein + CO2 in the cytosol. 3-oxoacyl-[acyl-carrier-protein] synthase (n-C12:1) (EC 2.3.1.41), encoded by SEED_fig_6666666_289143_peg_137 or SEED_fig_6666666_289143_peg_2148 or SEED_fig_6666666_289143_peg_2163 or SEED_fig_6666666_289143_peg_556.
- 3-oxo-cis-dodec-5-enoyl-[acyl-carrier protein] + H+ + Nicotinamide adenine dinucleotide phosphate - reduced -> (R)-3-hydroxy-cis-dodec-5-enoyl-[acyl-carrier protein] + Nicotinamide adenine dinucleotide phosphate in the cytosol. 3-oxoacyl-[acyl-carrier-protein] reductase (n-C12:1) (EC 1.1.1.100), encoded by SEED_fig_6666666_289143_peg_1226 or SEED_fig_6666666_289143_peg_2164 or SEED_fig_6666666_289143_peg_2366 or SEED_fig_6666666_289143_peg_2566 or SEED_fig_6666666_289143_peg_913.
- (R)-3-hydroxy-cis-dodec-5-enoyl-[acyl-carrier protein] -> H2O + Trans-3-cis-5-dodecenoyl-[acyl-carrier protein] in the cytosol. 3-hydroxyacyl-[acyl-carrier-protein] dehydratase (n-C12:1) (EC 4.2.1.61), encoded by SEED_fig_6666666_289143_peg_709.
- H+ + Nicotinamide adenine dinucleotide - reduced + Trans-3-cis-5-dodecenoyl-[acyl-carrier protein] -> Cis-dodec-5-enoyl-[acyl-carrier protein] (n-C12:1) + Nicotinamide adenine dinucleotide in the cytosol. Enoyl-[acyl-carrier-protein] reductase (NADH) (n-C12:1) (EC 1.3.1.9), encoded by SEED_fig_6666666_289143_peg_2220 or SEED_fig_6666666_289143_peg_3063.
- Cis-dodec-5-enoyl-[acyl-carrier protein] (n-C12:1) + H+ + Malonyl-[acyl-carrier protein] -> 3-oxo-cis-myristol-7-eoyl-[acyl-carrier protein] + Acyl carrier protein + CO2 in the cytosol. 3-oxoacyl-[acyl-carrier-protein] synthase (n-C14:1) (EC 2.3.1.41), encoded by SEED_fig_6666666_289143_peg_137 or SEED_fig_6666666_289143_peg_2148 or SEED_fig_6666666_289143_peg_2163 or SEED_fig_6666666_289143_peg_556.
- 3-oxo-cis-myristol-7-eoyl-[acyl-carrier protein] + H+ + Nicotinamide adenine dinucleotide phosphate - reduced -> (R)-3-hydroxy-cis-myristol-7-eoyl-[acyl-carrier protein] + Nicotinamide adenine dinucleotide phosphate in the cytosol. 3-oxoacyl-[acyl-carrier-protein] reductase (n-C14:1) (EC 1.1.1.100), encoded by SEED_fig_6666666_289143_peg_1226 or SEED_fig_6666666_289143_peg_2164 or SEED_fig_6666666_289143_peg_2366 or SEED_fig_6666666_289143_peg_2566 or SEED_fig_6666666_289143_peg_913.
- (R)-3-hydroxy-cis-myristol-7-eoyl-[acyl-carrier protein] -> H2O + Trans-3-cis-7-myristoleoyl-[acyl-carrier protein] in the cytosol. 3-hydroxyacyl-[acyl-carrier-protein] dehydratase (n-C14:1) (EC 4.2.1.61), encoded by SEED_fig_6666666_289143_peg_709.
- H+ + Nicotinamide adenine dinucleotide - reduced + Trans-3-cis-7-myristoleoyl-[acyl-carrier protein] -> Nicotinamide adenine dinucleotide + Cis-tetradec-7-enoyl-[acyl-carrier protein] (n-C14:1) in the cytosol. Enoyl-[acyl-carrier-protein] reductase (NADH) (n-C14:1) (EC 1.3.1.9), encoded by SEED_fig_6666666_289143_peg_2220 or SEED_fig_6666666_289143_peg_3063.
- H+ + Nicotinamide adenine dinucleotide phosphate - reduced + Trans-3-cis-7-myristoleoyl-[acyl-carrier protein] -> Nicotinamide adenine dinucleotide phosphate + Cis-tetradec-7-enoyl-[acyl-carrier protein] (n-C14:1) in the cytosol. Enoyl-[acyl-carrier-protein] reductase (NADPH) (n-C14:1) (EC 1.3.1.10), encoded by SEED_fig_6666666_289143_peg_3063.
- H+ + Nicotinamide adenine dinucleotide phosphate - reduced + Trans-3-cis-5-dodecenoyl-[acyl-carrier protein] -> Cis-dodec-5-enoyl-[acyl-carrier protein] (n-C12:1) + Nicotinamide adenine dinucleotide phosphate in the cytosol. Enoyl-[acyl-carrier-protein] reductase (NADPH) (n-C12:1) (EC 1.3.1.10), encoded by SEED_fig_6666666_289143_peg_3063.
- H+ + Nicotinamide adenine dinucleotide phosphate - reduced + Trans-Oct-2-enoyl-[acyl-carrier protein] -> Nicotinamide adenine dinucleotide phosphate + Octanoyl-ACP (n-C8:0ACP) in the cytosol. Enoyl-[acyl-carrier-protein] reductase (NADPH) (n-C8:0) (EC 2.3.1.86), encoded by SEED_fig_6666666_289143_peg_3063.
- H+ + Nicotinamide adenine dinucleotide phosphate - reduced + Trans-Hex-2-enoyl-[acyl-carrier protein] -> Hexanoyl-ACP (n-C6:0ACP) + Nicotinamide adenine dinucleotide phosphate in the cytosol. Enoyl-[acyl-carrier-protein] reductase (NADPH) (n-C6:0) (EC 2.3.1.86), encoded by SEED_fig_6666666_289143_peg_3063.
- But-2-enoyl-[acyl-carrier protein] + H+ + Nicotinamide adenine dinucleotide phosphate - reduced -> Butyryl-ACP (n-C4:0ACP) + Nicotinamide adenine dinucleotide phosphate in the cytosol. Enoyl-[acyl-carrier-protein] reductase (NADPH) (n-C4:0) (EC 2.3.1.86), encoded by SEED_fig_6666666_289143_peg_3063.
- 2 D-Alanine + ATP <-> ADP + D-Alanyl-D-alanine + H+ + Phosphate in the cytosol. D-alanine-D-alanine ligase (reversible) (EC 6.3.2.4), encoded by SEED_fig_6666666_289143_peg_4001.
- D-Alanyl-D-alanine + ATP + UDP-N-acetylmuramoyl-L-alanyl-D-gamma-glutamyl-meso-2,6-diaminopimelate -> ADP + H+ + Phosphate + UDP-N-acetylmuramoyl-L-alanyl-D-glutamyl-meso-2,6-diaminopimeloyl-D-alanyl-D-alanine in the cytosol. UDP-N-acetylmuramoyl-L-alanyl-D-glutamyl-meso-2,6-diaminopimeloyl-D-alanyl-D-alanine synthetase (EC 6.3.2.10), encoded by SEED_fig_6666666_289143_peg_4949.
- Undecaprenyl phosphate + UDP-N-acetylmuramoyl-L-alanyl-D-glutamyl-meso-2,6-diaminopimeloyl-D-alanyl-D-alanine -> Undecaprenyl-diphospho-N-acetylmuramoyl-L-alanyl-D-glutamyl-meso-2,6-diaminopimeloyl-D-alanyl-D-alanine + UMP in the cytosol. Phospho-N-acetylmuramoyl-pentapeptide-transferase (meso-2,6-diaminopimelate) (EC 2.7.8.13), encoded by SEED_fig_6666666_289143_peg_1893.
- UDP-N-acetyl-D-glucosamine + Undecaprenyl-diphospho-N-acetylmuramoyl-L-alanyl-D-glutamyl-meso-2,6-diaminopimeloyl-D-alanyl-D-alanine -> H+ + Undecaprenyl-diphospho-N-acetylmuramoyl-(N-acetylglucosamine)-L-ala-D-glu-meso-2,6-diaminopimeloyl-D-ala-D-ala + UDP in the cytosol. UDP-N-acetylglucosamine-N-acetylmuramyl-(pentapeptide)pyrophosphoryl-undecaprenol N-acetylglucosamine transferase (EC 2.4.1.227), encoded by SEED_fig_6666666_289143_peg_1896.
- ATP [cytosol] + Coenzyme A [cytosol] + Decanoate (n-C10:0) [periplasm] + H+ [periplasm] -> AMP [cytosol] + Decanoyl-CoA (n-C10:0CoA) [cytosol] + H+ [cytosol] + Diphosphate [cytosol]. Fatty-acid-CoA ligase (decanoate transport via vectoral Co-A coupling), encoded by SEED_fig_6666666_289143_peg_677.
- Decanoyl-CoA (n-C10:0CoA) + H2O -> Coenzyme A + Decanoate (n-C10:0) + H+ in the cytosol. Fatty-acid-CoA thioesterase (decanoate) (EC 3.1.2.2), encoded by SEED_fig_6666666_289143_peg_4764.
- ATP [cytosol] + Coenzyme A [cytosol] + Dodecanoate (n-C12:0) [periplasm] + H+ [periplasm] -> AMP [cytosol] + Dodecanoyl-CoA (n-C12:0CoA) [cytosol] + H+ [cytosol] + Diphosphate [cytosol]. Fatty-acid-CoA ligase (dodecanoate transport via vectoral Co-A coupling), encoded by SEED_fig_6666666_289143_peg_677.
- Dodecanoyl-CoA (n-C12:0CoA) + H2O -> Coenzyme A + Dodecanoate (n-C12:0) + H+ in the cytosol. Fatty-acid-CoA thioesterase (dodecanoate) (EC 3.1.2.2), encoded by SEED_fig_6666666_289143_peg_4764.
- ATP [cytosol] + Coenzyme A [cytosol] + H+ [periplasm] + Tetradecanoate (n-C14:0) [periplasm] -> AMP [cytosol] + H+ [cytosol] + Diphosphate [cytosol] + Tetradecanoyl-CoA (n-C14:0CoA) [cytosol]. Fatty-acid-CoA ligase (tetradecanoate transport via vectoral Co-A coupling), encoded by SEED_fig_6666666_289143_peg_677.
- H2O + Tetradecanoyl-CoA (n-C14:0CoA) -> Coenzyme A + H+ + Tetradecanoate (n-C14:0) in the cytosol. Fatty-acid-CoA thioesterase (tetradecanoate) (EC 3.1.2.2), encoded by SEED_fig_6666666_289143_peg_3459 or SEED_fig_6666666_289143_peg_4764.
- ATP [cytosol] + Coenzyme A [cytosol] + H+ [periplasm] + Tetradecenoate (n-C14:1) [periplasm] -> AMP [cytosol] + H+ [cytosol] + Diphosphate [cytosol] + Tetradecenoyl-CoA (n-C14:1CoA) [cytosol]. Fatty-acid-CoA ligase (tetradecenoate transport via vectoral Co-A coupling), encoded by SEED_fig_6666666_289143_peg_677.
- H2O + Tetradecenoyl-CoA (n-C14:1CoA) -> Coenzyme A + H+ + Tetradecenoate (n-C14:1) in the cytosol. Fatty-acid-CoA thioesterase (tetradecenoate), encoded by SEED_fig_6666666_289143_peg_4764.
- ATP [cytosol] + Coenzyme A [cytosol] + H+ [periplasm] + Hexadecanoate (n-C16:0) [periplasm] -> AMP [cytosol] + H+ [cytosol] + Palmitoyl-CoA (n-C16:0CoA) [cytosol] + Diphosphate [cytosol]. Fatty-acid-CoA ligase (hexadecanoate transport via vectoral Co-A coupling), encoded by SEED_fig_6666666_289143_peg_677.
- H2O + Palmitoyl-CoA (n-C16:0CoA) -> Coenzyme A + H+ + Hexadecanoate (n-C16:0) in the cytosol. Fatty-acid-CoA thioesterase (hexadecanoate) (EC 3.1.2.22), encoded by SEED_fig_6666666_289143_peg_3459 or SEED_fig_6666666_289143_peg_4764.
- ATP [cytosol] + Coenzyme A [cytosol] + H+ [periplasm] + Hexadecenoate (n-C16:1) [periplasm] -> AMP [cytosol] + H+ [cytosol] + Hexadecenoyl-CoA (n-C16:1CoA) [cytosol] + Diphosphate [cytosol]. Fatty-acid-CoA ligase (hexadecenoate transport via vectoral Co-A coupling), encoded by SEED_fig_6666666_289143_peg_677.
- H2O + Hexadecenoyl-CoA (n-C16:1CoA) -> Coenzyme A + H+ + Hexadecenoate (n-C16:1) in the cytosol. Fatty-acid-CoA thioesterase (hexadecenoate), encoded by SEED_fig_6666666_289143_peg_3459 or SEED_fig_6666666_289143_peg_4764.
- ATP [cytosol] + Coenzyme A [cytosol] + H+ [periplasm] + Octadecanoate (n-C18:0) [periplasm] -> AMP [cytosol] + H+ [cytosol] + Diphosphate [cytosol] + Stearoyl-CoA (n-C18:0CoA) [cytosol]. Fatty-acid-CoA ligase (octadecanoate transport via vectoral Co-A coupling), encoded by SEED_fig_6666666_289143_peg_677.
- H2O + Stearoyl-CoA (n-C18:0CoA) -> Coenzyme A + H+ + Octadecanoate (n-C18:0) in the cytosol. Fatty-acid-CoA thioesterase (octadecanoate) (EC 3.1.2.2), encoded by SEED_fig_6666666_289143_peg_4764.
- ATP [cytosol] + Coenzyme A [cytosol] + H+ [periplasm] + Octadecenoate (n-C18:1) [periplasm] -> AMP [cytosol] + H+ [cytosol] + Octadecenoyl-CoA (n-C18:1CoA) [cytosol] + Diphosphate [cytosol]. Fatty-acid-CoA ligase (octadecenoate transport via vectoral Co-A coupling), encoded by SEED_fig_6666666_289143_peg_677.
- H2O + Octadecenoyl-CoA (n-C18:1CoA) -> Coenzyme A + H+ + Octadecenoate (n-C18:1) in the cytosol. Fatty-acid-CoA thioesterase (octadecenoate), encoded by SEED_fig_6666666_289143_peg_4764.
- ATP [cytosol] + Coenzyme A [cytosol] + H+ [periplasm] + Hexanoate (n-C6:0) [periplasm] -> AMP [cytosol] + H+ [cytosol] + Hexanoyl-CoA (n-C6:0CoA) [cytosol] + Diphosphate [cytosol]. Fatty-acid-CoA ligase (hexanoate transport via vectoral Co-A coupling), encoded by SEED_fig_6666666_289143_peg_677.
- H2O + Hexanoyl-CoA (n-C6:0CoA) -> Coenzyme A + H+ + Hexanoate (n-C6:0) in the cytosol. Fatty-acid-CoA thioesterase (hexanoate), encoded by SEED_fig_6666666_289143_peg_4764.
- ATP [cytosol] + Coenzyme A [cytosol] + H+ [periplasm] + Octanoate (n-C8:0) [periplasm] -> AMP [cytosol] + H+ [cytosol] + Octanoyl-CoA (n-C8:0CoA) [cytosol] + Diphosphate [cytosol]. Fatty-acid-CoA ligase (octanoate transport via vectoral Co-A coupling), encoded by SEED_fig_6666666_289143_peg_677.
- H2O + Octanoyl-CoA (n-C8:0CoA) -> Coenzyme A + H+ + Octanoate (n-C8:0) in the cytosol. Fatty-acid-CoA thioesterase (octanoate), encoded by SEED_fig_6666666_289143_peg_4764.
- Acetyl-CoA + D-Glucosamine 1-phosphate -> N-Acetyl-D-glucosamine 1-phosphate + Coenzyme A + H+ in the cytosol. Glucosamine-1-phosphate N-acetyltransferase (EC 2.3.1.157), encoded by SEED_fig_6666666_289143_peg_2881.
- N-Acetyl-D-glucosamine 1-phosphate + H+ + UTP -> Diphosphate + UDP-N-acetyl-D-glucosamine in the cytosol. UDP-N-acetylglucosamine diphosphorylase (EC 2.7.7.23), encoded by SEED_fig_6666666_289143_peg_2881.
- Phosphoenolpyruvate + UDP-N-acetyl-D-glucosamine -> Phosphate + UDP-N-acetyl-3-O-(1-carboxyvinyl)-D-glucosamine in the cytosol. UDP-N-acetylglucosamine 1-carboxyvinyltransferase (EC 2.5.1.7), encoded by SEED_fig_6666666_289143_peg_3339.
- H+ + Nicotinamide adenine dinucleotide phosphate - reduced + UDP-N-acetyl-3-O-(1-carboxyvinyl)-D-glucosamine -> Nicotinamide adenine dinucleotide phosphate + UDP-N-acetylmuramate in the cytosol. UDP-N-acetylenolpyruvoylglucosamine reductase (EC 1.3.1.98), encoded by SEED_fig_6666666_289143_peg_3966.
- L-Alanine + ATP + UDP-N-acetylmuramate -> ADP + H+ + Phosphate + UDP-N-acetylmuramoyl-L-alanine in the cytosol. UDP-N-acetylmuramoyl-L-alanine synthetase (EC 6.3.2.8), encoded by SEED_fig_6666666_289143_peg_1897 or SEED_fig_6666666_289143_peg_4911.
- ATP + D-Glutamate + UDP-N-acetylmuramoyl-L-alanine -> ADP + H+ + Phosphate + UDP-N-acetylmuramoyl-L-alanyl-D-glutamate in the cytosol. UDP-N-acetylmuramoyl-L-alanyl-D-glutamate synthetase (EC 6.3.2.9), encoded by SEED_fig_6666666_289143_peg_1894.
- Meso-2,6-Diaminoheptanedioate + ATP + UDP-N-acetylmuramoyl-L-alanyl-D-glutamate -> ADP + H+ + Phosphate + UDP-N-acetylmuramoyl-L-alanyl-D-gamma-glutamyl-meso-2,6-diaminopimelate in the cytosol. UDP-N-acetylmuramoyl-L-alanyl-D-glutamyl-meso-2,6-diaminopimelate synthetase (EC 6.3.2.13), encoded by SEED_fig_6666666_289143_peg_1892.
- DTTP + D-Glucose 1-phosphate + H+ -> DTDPglucose + Diphosphate in the cytosol. Glucose-1-phosphate thymidylyltransferase (EC 2.7.7.24), encoded by SEED_fig_6666666_289143_peg_3422.
- DTDPglucose -> DTDP-4-dehydro-6-deoxy-D-glucose + H2O in the cytosol. DTDPglucose 4,6-dehydratase (EC 4.2.1.46), encoded by SEED_fig_6666666_289143_peg_3423.
- DTDP-4-dehydro-6-deoxy-D-glucose -> DTDP-4-dehydro-6-deoxy-L-mannose in the cytosol. DTDP-4-dehydrorhamnose 3,5-epimerase (EC 5.1.3.13), encoded by SEED_fig_6666666_289143_peg_3421.
- DTDP-4-dehydro-6-deoxy-L-mannose + H+ + Nicotinamide adenine dinucleotide phosphate - reduced -> DTDP-L-rhamnose + Nicotinamide adenine dinucleotide phosphate in the cytosol. DTDP-4-dehydrorhamnose reductase (EC 1.1.1.133), encoded by SEED_fig_6666666_289143_peg_3420.
- D-Fructose 6-phosphate + L-Glutamine -> D-Glucosamine 6-phosphate + L-Glutamate in the cytosol. Glutamine-fructose-6-phosphate transaminase (EC 2.6.1.16), encoded by SEED_fig_6666666_289143_peg_441.
- D-Glucosamine 1-phosphate <-> D-Glucosamine 6-phosphate in the cytosol. Phosphoglucosamine mutase (EC 5.4.2.10), no gene assigned.
- D-Glutamate <-> L-Glutamate in the cytosol. Glutamate racemase (EC 5.1.1.3), encoded by SEED_fig_6666666_289143_peg_4910.
- H2O + 0.02 Phosphatidylglycerol (Ecoli) -> H+ + 0.36 Hexadecanoate (n-C16:0) + 0.07 Hexadecenoate (n-C16:1) + 0.5 Octadecenoate (n-C18:1) + 0.02 Tetradecanoate (n-C14:0) + 0.05 Tetradecenoate (n-C14:1) + 0.02 Acyl-glycerophosphoglycerol (E.coli) in the cytosol. Phospholipase A (phosphatidylglycerol), no gene assigned.
- H2O + 0.02 Acyl-glycerophosphoglycerol (E.coli) -> Glycerophosphoglycerol + H+ + 0.36 Hexadecanoate (n-C16:0) + 0.07 Hexadecenoate (n-C16:1) + 0.5 Octadecenoate (n-C18:1) + 0.02 Tetradecanoate (n-C14:0) + 0.05 Tetradecenoate (n-C14:1) in the cytosol. Lysophospholipase L (acyl-glycerophosphoglycerol), no gene assigned.
- H2O + Undecaprenyl diphosphate -> H+ + Phosphate + Undecaprenyl phosphate in the cytosol. Undecaprenyl-diphosphatase, encoded by SEED_fig_6666666_289143_peg_323.
- Undecaprenyl phosphate + Uridine 5''-diphospho-{beta}-4-deoxy-4-amino-L-arabinose -> Undecaprenyl phosphate-4-amino-4-deoxy-L-arabinose + UDP in the cytosol. Undecaprenyl phosphate 4-amino-4-deoxy L-arabinose synthase, encoded by SEED_fig_6666666_289143_peg_4132.
- H2O + Undecaprenyl diphosphate -> H+ + Phosphate + Undecaprenyl phosphate in the extracellular space. Undecaprenyl-diphosphatase (periplasm), encoded by SEED_fig_6666666_289143_peg_323.
- H2O + 2 Nicotinamide adenine dinucleotide + UDPglucose -> 3 H+ + 2 Nicotinamide adenine dinucleotide - reduced + UDP-D-glucuronate in the cytosol. UDPglucose 6-dehydrogenase (EC 1.1.1.22), encoded by SEED_fig_6666666_289143_peg_2792.
- GDP-D-mannose + H2O -> GMP + 2 H+ + D-Mannose 1-phosphate in the cytosol. GDP-mannose phyrophosphatase (EC 3.6.1.21), encoded by SEED_fig_6666666_289143_peg_4382.
- GDP + H+ + D-Mannose 1-phosphate -> GDP-D-mannose + Phosphate in the cytosol. Mannose-1-phosphate guanylyltransferase (GDP) (EC 2.7.7.22), encoded by SEED_fig_6666666_289143_peg_4938.